Peptidoglycan biosynthesis - Prochlorococcus marinus MIT 9211
KEGG pathway pmj00550
Organism: Prochlorococcus marinus MIT 9211 (Prokaryotes > Bacteria > Cyanobacteriota > Prochlorococcus)
Genes are placed on KEGG's reference pathway by orthology. The organism may not use every step.
Class: Metabolism > Glycan biosynthesis and metabolism

Reactions
  UDP-N-acetyl-alpha-D-glucosamine => UDP-N-acetyl-3-(1-carboxyvinyl)-D-glucosamine. Phosphoenolpyruvate + UDP-N-acetyl-alpha-D-glucosamine <=> UDP-N-acetyl-3-(1-carboxyvinyl)-D-glucosamine + Orthophosphate (R00660, EC 2.5.1.7). Catalysed by UDP-N-acetylglucosamine 1-carboxyvinyltransferase: murA (P9211_13481).
  UDP-N-acetyl-3-(1-carboxyvinyl)-D-glucosamine => UDP-N-acetylmuramate. UDP-N-acetylmuramate + NAD+ <=> UDP-N-acetyl-3-(1-carboxyvinyl)-D-glucosamine + NADH + H+ (R03191, EC 1.3.1.98). Catalysed by UDP-N-acetylmuramate dehydrogenase: murB (P9211_00211).
  UDP-N-acetylmuramate => UDP-N-acetylmuramoyl-L-alanine. ATP + UDP-N-acetylmuramate + L-Alanine <=> ADP + Orthophosphate + UDP-N-acetylmuramoyl-L-alanine (R03193, EC 6.3.2.8). Catalysed by UDP-N-acetylmuramate--alanine ligase: murC (P9211_00221).
  UDP-N-acetylmuramoyl-L-alanine => UDP-N-acetylmuramoyl-L-alanyl-D-glutamate. ATP + UDP-N-acetylmuramoyl-L-alanine + D-Glutamate <=> ADP + Orthophosphate + UDP-N-acetylmuramoyl-L-alanyl-D-glutamate (R02783, EC 6.3.2.9). Catalysed by UDP-N-acetylmuramoylalanine--D-glutamate ligase: murD (P9211_14121).
  UDP-N-acetylmuramoyl-L-alanyl-gamma-D-glutamyl-L-lysine + D-Alanyl-D-alanine => UDPMurNAc(oyl-L-Ala-D-gamma-Glu-L-Lys-D-Ala-D-Ala). ATP + UDP-N-acetylmuramoyl-L-alanyl-gamma-D-glutamyl-L-lysine + D-Alanyl-D-alanine <=> ADP + Orthophosphate + UDPMurNAc(oyl-L-Ala-D-gamma-Glu-L-Lys-D-Ala-D-Ala) (R04573, EC 6.3.2.10). Catalysed by UDP-N-acetylmuramoyl-tripeptide--D-alanyl-D-alanine ligase: murF (P9211_10401).
  UDPMurNAc(oyl-L-Ala-D-gamma-Glu-L-Lys-D-Ala-D-Ala) + di-trans,poly-cis-Undecaprenyl phosphate => MurAc(oyl-L-Ala-D-gamma-Glu-L-Lys-D-Ala-D-Ala)-diphospho-undecaprenol. UDPMurNAc(oyl-L-Ala-D-gamma-Glu-L-Lys-D-Ala-D-Ala) + di-trans,poly-cis-Undecaprenyl phosphate <=> UMP + MurAc(oyl-L-Ala-D-gamma-Glu-L-Lys-D-Ala-D-Ala)-diphospho-undecaprenol (R05629, EC 2.7.8.13). Catalysed by phospho-N-acetylmuramoyl-pentapeptide-transferase: mraY (P9211_18471).
  MurAc(oyl-L-Ala-D-gamma-Glu-L-Lys-D-Ala-D-Ala)-diphospho-undecaprenol => Undecaprenyl-diphospho-N-acetylmuramoyl-(N-acetylglucosamine)-L-alanyl-gamma-D-glutamyl-L-lysyl-D-alanyl-D-alanine. MurAc(oyl-L-Ala-D-gamma-Glu-L-Lys-D-Ala-D-Ala)-diphospho-undecaprenol + UDP-N-acetyl-alpha-D-glucosamine <=> Undecaprenyl-diphospho-N-acetylmuramoyl-(N-acetylglucosamine)-L-alanyl-gamma-D-glutamyl-L-lysyl-D-alanyl-D-alanine + UDP (R05662, EC 2.4.1.227). Catalysed by UDP-N-acetylglucosamine--N-acetylmuramyl-(pentapeptide) pyrophosphoryl-undecaprenol N-acetylglucosamine transferase: murG (P9211_02151).
  UDP-N-acetylmuramoyl-L-alanyl-D-glutamate => UDP-N-acetylmuramoyl-L-alanyl-gamma-D-glutamyl-meso-2,6-diaminopimelate. ATP + UDP-N-acetylmuramoyl-L-alanyl-D-glutamate + meso-2,6-Diaminoheptanedioate <=> ADP + Orthophosphate + UDP-N-acetylmuramoyl-L-alanyl-gamma-D-glutamyl-meso-2,6-diaminopimelate (R02788, EC 6.3.2.13). Catalysed by UDP-N-acetylmuramoyl-L-alanyl-D-glutamate--2,6-diaminopimelate ligase: murE (P9211_04111).
  UDP-N-acetylmuramoyl-L-alanyl-gamma-D-glutamyl-meso-2,6-diaminopimelate + D-Alanyl-D-alanine => UDP-N-acetylmuramoyl-L-alanyl-D-glutamyl-6-carboxy-L-lysyl-D-alanyl-D-alanine. ATP + UDP-N-acetylmuramoyl-L-alanyl-gamma-D-glutamyl-meso-2,6-diaminopimelate + D-Alanyl-D-alanine <=> ADP + Orthophosphate + UDP-N-acetylmuramoyl-L-alanyl-D-glutamyl-6-carboxy-L-lysyl-D-alanyl-D-alanine (R04617, EC 6.3.2.10). Catalysed by UDP-N-acetylmuramoyl-tripeptide--D-alanyl-D-alanine ligase: murF.
  UDP-N-acetylmuramoyl-L-alanyl-D-glutamyl-6-carboxy-L-lysyl-D-alanyl-D-alanine + di-trans,poly-cis-Undecaprenyl phosphate => Undecaprenyl-diphospho-N-acetylmuramoyl-L-alanyl-D-glutamyl-meso-2,6-diaminopimeloyl-D-alanyl-D-alanine. UDP-N-acetylmuramoyl-L-alanyl-D-glutamyl-6-carboxy-L-lysyl-D-alanyl-D-alanine + di-trans,poly-cis-Undecaprenyl phosphate <=> UMP + Undecaprenyl-diphospho-N-acetylmuramoyl-L-alanyl-D-glutamyl-meso-2,6-diaminopimeloyl-D-alanyl-D-alanine (R05630, EC 2.7.8.13). Catalysed by phospho-N-acetylmuramoyl-pentapeptide-transferase: mraY.
  Undecaprenyl-diphospho-N-acetylmuramoyl-L-alanyl-D-glutamyl-meso-2,6-diaminopimeloyl-D-alanyl-D-alanine => Undecaprenyl-diphospho-N-acetylmuramoyl-(N-acetylglucosamine)-L-alanyl-D-glutamyl-meso-2,6-diaminopimeloyl-D-alanyl-D-alanine. Undecaprenyl-diphospho-N-acetylmuramoyl-L-alanyl-D-glutamyl-meso-2,6-diaminopimeloyl-D-alanyl-D-alanine + UDP-N-acetyl-alpha-D-glucosamine <=> Undecaprenyl-diphospho-N-acetylmuramoyl-(N-acetylglucosamine)-L-alanyl-D-glutamyl-meso-2,6-diaminopimeloyl-D-alanyl-D-alanine + UDP (R05032, EC 2.4.1.227). Catalysed by UDP-N-acetylglucosamine--N-acetylmuramyl-(pentapeptide) pyrophosphoryl-undecaprenol N-acetylglucosamine transferase: murG.
  UDP-N-acetyl-3-(1-carboxyvinyl)-D-glucosamine => UDP-N-acetylmuramate. UDP-N-acetylmuramate + NADP+ <=> UDP-N-acetyl-3-(1-carboxyvinyl)-D-glucosamine + NADPH + H+ (R03192, EC 1.3.1.98). Catalysed by UDP-N-acetylmuramate dehydrogenase: murB.
  D-Alanine <=> D-Alanyl-D-alanine. ATP + 2 D-Alanine <=> ADP + Orthophosphate + D-Alanyl-D-alanine (R01150, EC 6.3.2.4). Catalysed by D-alanine-D-alanine ligase: ddlA (P9211_13541).
  trans,trans-Farnesyl diphosphate => di-trans,poly-cis-Undecaprenyl diphosphate. trans,trans-Farnesyl diphosphate + 8 Isopentenyl diphosphate <=> di-trans,poly-cis-Undecaprenyl diphosphate + 8 Diphosphate (R06447, EC 2.5.1.31). Catalysed by undecaprenyl diphosphate synthase: uppS (P9211_10941).
  di-trans,poly-cis-Undecaprenyl diphosphate => di-trans,poly-cis-Undecaprenyl phosphate. di-trans,poly-cis-Undecaprenyl diphosphate + H2O <=> di-trans,poly-cis-Undecaprenyl phosphate + Orthophosphate (R05627, EC 3.6.1.27). Catalysed by undecaprenyl-diphosphatase: bacA (P9211_06831).

Other genes on the map
  mrcB (P9211_04231): putative penicillin binding protein [K05366; EC 2.4.99.28, 3.4.16.4]
  P9211_00431: Putative penicillin-binding protein [K05515; EC 3.4.16.4]
  P9211_05201: putative peptidoglycan synthetase (pbp transpeptidase domain) [K03587; EC 3.4.16.4]
  dacB (P9211_08791): Serine-type D-Ala-D-Ala carboxypeptidase [K07259; EC 3.4.16.4, 3.4.21.-]
  vanY (P9211_10021): putative carboxypeptidase [K07260; EC 3.4.17.14]
